Inorganic Ion Transport and Metabolism in an organism or community that the file does not name
Subsystem of SRR9275499.asm1 (Gibbons-Lab/2021_microbiome_course_data), a genome-scale metabolic model of an organism or community that the file does not name. It holds 44 reactions and 34 genes.
The model file names no subsystems; reactions are grouped by the subsystem or pathway that their identifiers have in BiGG, VMH, KEGG or MetaCyc, so a group may be only a fragment of its pathway.

reaction | equation | compartment | EC | gene rule | PMID
Calcium / sodium antiporter (1:1) | Calcium [cytosol] + Sodium [periplasm] ⇌ Calcium [periplasm] + Sodium [cytosol] | several | - | - | -
Copper (Cu+2) ABC transporter (periplasm) | ATP [cytosol] + Copper [cytosol] + H2O [cytosol] → ADP [cytosol] + Copper [periplasm] + H+ [cytosol] + Phosphate [cytosol] | several | 3.6.3.4 | k141_21_6 or k141_41_130 | -
Iron (II) transport via ABC system (periplasm) | ATP [cytosol] + Fe2+ [periplasm] + H2O [cytosol] → ADP [cytosol] + Fe2+ [cytosol] + H+ [cytosol] + Phosphate [cytosol] | several | - | k141_54_32 or k141_97_22 | -
Iron (II) transport in via proton symport (periplasm) | Fe2+ [periplasm] + H+ [periplasm] → Fe2+ [cytosol] + H+ [cytosol] | several | - | k141_89_2 | -
Iron transport from ferric-dicitrate via ABC system (periplasm) | ATP [cytosol] + Fe(III)dicitrate [periplasm] + H2O [cytosol] → ADP [cytosol] + 2 Citrate [cytosol] + Iron (Fe3+) [cytosol] + H+ [cytosol] + Phosphate [cytosol] | several | - | k141_66_17 or k141_98_267 | -
Iron (III) transport via ABC system (periplasm to cytoplasm) | ATP [cytosol] + Iron (Fe3+) [periplasm] + H2O [cytosol] → ADP [cytosol] + Iron (Fe3+) [cytosol] + H+ [cytosol] + Phosphate [cytosol] | several | 3.6.3.30 | k141_41_57 | -
Fe-enterobactin transport via ABC system (periplasm) | ATP [cytosol] + Fe-enterobactin [periplasm] + H2O [cytosol] → ADP [cytosol] + Fe-enterobactin [cytosol] + H+ [cytosol] + Phosphate [cytosol] | several | 3.6.3.34 | - | -
Fe-enterobactin reduction (Fe(III)-unloading) | FADH2 + 2 Fe-enterobactin → 2 Enterochelin + FAD + 2 Fe2+ + 2 H+ | cytosol | - | - | -
Enterochelin transport (secretion periplasm) | Enterochelin [periplasm] + H+ [periplasm] → Enterochelin [extracellular space] + H+ [cytosol] | several | - | - | -
Mercury (Hg+2) ABC transporter (periplasm) | ATP [cytosol] + H2O [cytosol] + Mercury charged 2 [cytosol] → ADP [cytosol] + H+ [cytosol] + Mercury charged 2 [periplasm] + Phosphate [cytosol] | several | - | k141_21_6 | -
Potassium transport in via proton symport (periplasm) | H+ [periplasm] + Potassium [periplasm] → H+ [cytosol] + Potassium [cytosol] | several | - | k141_94_70 | -
Magnesium (Mg+2) ABC transporter (ubtake, periplasm) | ATP [cytosol] + H2O [cytosol] + Magnesium [periplasm] → ADP [cytosol] + H+ [cytosol] + Magnesium [cytosol] + Phosphate [cytosol] | several | 3.6.3.2 | k141_60_45 or k141_65_40 | -
Sodium proton antiporter (H:NA is 2) (periplasm) | 2 H+ [periplasm] + Sodium [cytosol] → 2 H+ [cytosol] + Sodium [periplasm] | several | - | k141_54_48 | -
Ammonia reversible transport (periplasm) | Ammonium [periplasm] ⇌ Ammonium [cytosol] | several | - | k141_91_48 (can also be spontaneous) | -
O2 transport via diffusion (periplasm) | O2 [periplasm] ⇌ O2 [cytosol] | several | - | none (spontaneous) | -
Phosphate reversible transport via symport (periplasm) | H+ [periplasm] + Phosphate [periplasm] → H+ [cytosol] + Phosphate [cytosol] | several | - | k141_54_6 | -
Phosphate transport via ABC system (uptake, periplasm) | ATP [cytosol] + H2O [cytosol] + Phosphate [periplasm] → ADP [cytosol] + H+ [cytosol] + 2 Phosphate [cytosol] | several | 3.6.3.27 | (k141_41_29 and k141_41_31) or (k141_41_29 and k141_41_30 and k141_41_31) or (k141_41_29 and k141_41_30 and k141_41_31 and k141_41_32) | -
Salmochelin S4 Fe III transport via ABC system periplasm | ATP [cytosol] + H2O [cytosol] + Salmochelin-S4-Fe-III [periplasm] → ADP [cytosol] + H+ [cytosol] + Phosphate [cytosol] + Salmochelin-S4-Fe-III [cytosol] | several | - | - | -
Salmochelin S4 Fe III reduction Fe III unloading | FADH2 + 2 Salmochelin-S4-Fe-III → FAD + 2 Fe2+ + 4 H+ + 2 Salmochelin-S4 | cytosol | - | - | -
Salmochelin S4 transport secretion periplasm | H+ [periplasm] + Salmochelin-S4 [periplasm] → H+ [cytosol] + Salmochelin-S4 [extracellular space] | several | - | - | -
Selenite transport via diffusion, cytosol | Selenite [extracellular space] ⇌ Selenite [cytosol] | several | - | - | -
Selenatenate transport via ABC system (periplasm) | ATP [cytosol] + H2O [cytosol] + Selenate [periplasm] → ADP [cytosol] + H+ [cytosol] + Phosphate [cytosol] + Selenate [cytosol] | several | - | k141_41_57 or k141_97_160 or k141_97_22 | -
SELt | Selenate [extracellular space] ⇌ Selenate [cytosol] | several | - | - | -
Selenate transport via proton symport (periplasm) | 2 H+ [periplasm] + Selenate [periplasm] → 2 H+ [cytosol] + Selenate [cytosol] | several | - | k141_97_160 | -
Selenite ABC transporter (periplasm) | ATP [cytosol] + H2O [cytosol] + Selenite [periplasm] → ADP [cytosol] + H+ [cytosol] + Phosphate [cytosol] + Selenite [cytosol] | several | - | k141_97_160 | -
Selenite transport via proton symport (periplasm) | H+ [periplasm] + Selenite [periplasm] → H+ [cytosol] + Selenite [cytosol] | several | - | k141_97_160 | -
Sulfate transport via ABC system (periplasm) | ATP [cytosol] + H2O [cytosol] + Sulfate [periplasm] → ADP [cytosol] + H+ [cytosol] + Phosphate [cytosol] + Sulfate [cytosol] | several | 3.6.3.25 | k141_41_57 or k141_91_59 or k141_97_160 | -
Thiosulfate transport via ABC system (periplasm) | ATP [cytosol] + H2O [cytosol] + Thiosulfate [periplasm] → ADP [cytosol] + H+ [cytosol] + Phosphate [cytosol] + Thiosulfate [cytosol] | several | 3.6.3.25 | k141_41_57 or k141_97_160 | -
Cadmium (Cd+2) ABC transporter (periplasm) | ATP [cytosol] + Cadmium [cytosol] + H2O [cytosol] → ADP [cytosol] + Cadmium [periplasm] + H+ [cytosol] + Phosphate [cytosol] | several | 3.6.3.3, 3.6.3.46 | k141_21_6 or k141_41_130 | -
Cadmium (+2) transport in via permease (no H+) | Cadmium [periplasm] → Cadmium [cytosol] | several | - | - | -
Cadmium (Cd+2) transport out via proton antiport (periplasm) | Cadmium [cytosol] + H+ [periplasm] → Cadmium [periplasm] + H+ [cytosol] | several | - | k141_60_124 | -
Chloride transport out via proton antiport (2:1) (periplasm) | 2 Chloride [cytosol] + H+ [periplasm] → 2 Chloride [periplasm] + H+ [cytosol] | several | - | k141_54_53 or k141_76_8 | -
Chloride ion transport in via diffusion (periplasm) | Chloride [periplasm] → Chloride [cytosol] | several | - | k141_76_8 | -
Cobalt (Co+2) ABC transporter (periplasm) | ATP [cytosol] + Co2+ [cytosol] + H2O [cytosol] → ADP [cytosol] + Co2+ [periplasm] + H+ [cytosol] + Phosphate [cytosol] | several | - | k141_21_6 or (k141_41_15 and k141_98_87) | -
Cobalt II transport via ABC system periplasm I | ATP [cytosol] + Co2+ [periplasm] + H2O [cytosol] → ADP [cytosol] + Co2+ [cytosol] + H+ [cytosol] + Phosphate [cytosol] | several | - | k141_97_96 or k141_98_87 or (k141_41_15 and k141_98_87) | -
Cobalt (Co+2) transport out via proton antiport (periplasm) | Co2+ [cytosol] + H+ [periplasm] → Co2+ [periplasm] + H+ [cytosol] | several | - | k141_60_124 | -
Manganese (Mn+2) transport out via proton antiport (periplasm) | H+ [periplasm] + Manganese [cytosol] → H+ [cytosol] + Manganese [periplasm] | several | - | k141_60_124 | -
Manganese Mn2 transport via ABC system periplasm | ATP [cytosol] + H2O [cytosol] + Manganese [periplasm] → ADP [cytosol] + H+ [cytosol] + Manganese [cytosol] + Phosphate [cytosol] | several | 3.6.3.35 | k141_97_22 or k141_97_64 or (k141_97_22 and k141_97_23) | -
Nickle (Ni+2) ABC transporter (periplasm) | ATP [cytosol] + H2O [cytosol] + Nickel [cytosol] → ADP [cytosol] + H+ [cytosol] + Nickel [periplasm] + Phosphate [cytosol] | several | 3.6.3.24 | k141_21_6 or k141_97_184 | -
Nickel transport via ABC system (uptake, periplasm) | ATP [cytosol] + H2O [cytosol] + Nickel [periplasm] → ADP [cytosol] + H+ [cytosol] + Nickel [cytosol] + Phosphate [cytosol] | several | 3.6.3.24 | k141_60_45 or k141_60_54 or k141_98_87 or (k141_41_15 and k141_98_87) or (k141_60_52 and k141_60_53) or (k141_60_52 and k141_60_53 and k141_66_184) or (k141_60_52 and k141_60_53 and k141_97_184) or (k141_60_52 and k141_66_184 and k141_97_186) | -
Nickle (Ni+2) transport out via proton antiport (periplasm) | H+ [periplasm] + Nickel [cytosol] → H+ [cytosol] + Nickel [periplasm] | several | - | k141_60_124 | -
Zinc (Zn+2) ABC transporter, efflux (periplasm) | ATP [cytosol] + H2O [cytosol] + Zinc [cytosol] → ADP [cytosol] + H+ [cytosol] + Phosphate [cytosol] + Zinc [periplasm] | several | 3.6.3.5 | k141_21_6 or k141_41_130 | -
Zinc (Zn+2) transport via ABC system (periplasm) | ATP [cytosol] + H2O [cytosol] + Zinc [periplasm] → ADP [cytosol] + H+ [cytosol] + Phosphate [cytosol] + Zinc [cytosol] | several | 3.6.3.5 | k141_41_15 or k141_66_17 or k141_97_22 or k141_98_267 or (k141_97_22 and k141_97_23) | -
Zinc (Zn+2) transport out via proton antiport (periplasm) | H+ [periplasm] + Zinc [cytosol] → H+ [cytosol] + Zinc [periplasm] | several | - | k141_60_124 | -